D-Alanine metabolism in Clostridium saccharolyticum (strain ATCC 35040 / DSM 2544 / NRCC 2533 / WM1)
Subsystem of Path2Models BMID000000141057, a genome-scale metabolic model of Clostridium saccharolyticum (strain ATCC 35040 / DSM 2544 / NRCC 2533 / WM1). It holds 3 reactions and 10 genes.
The model assigns no subsystems; reactions are grouped by the KEGG pathway of their KEGG reaction, so a group may be only a fragment of its pathway. Arrows are two-way because the pipeline did not curate directions.

reaction | equation | compartment | EC | gene rule | PMID
MNXR614_i: D-alanine:D-alanine ligase (ADP-forming) | H(+) + D-alanyl-D-alanine + ADP + phosphate <=> 2 D-alanine zwitterion + ATP | intracellular | 6.3.2.4 | Closa_0528 or Closa_1258 or MetaCyc_GHTP_551_MONOMER or MetaCyc_GHTP_1304_MONOMER | -
MNXR629_i: D-Alanine:2-oxoglutarate aminotransferase | pyruvate + D-glutamate <=> D-alanine zwitterion + 2-oxoglutarate | intracellular | 2.6.1.21 | Closa_1219 | -
MNXR626_i: alanine racemase | D-alanine zwitterion <=> L-alanine zwitterion | intracellular | 5.1.1.1 | Closa_1587 or MetaCyc_GHTP_2079_MONOMER or MetaCyc_GHTP_2092_MONOMER or MetaCyc_GHTP_3027_MONOMER or MetaCyc_GHTP_1640_MONOMER | -

Genes: Closa_0528, Closa_1258, MetaCyc_GHTP_551_MONOMER, MetaCyc_GHTP_1304_MONOMER, Closa_1219, Closa_1587, MetaCyc_GHTP_2079_MONOMER, MetaCyc_GHTP_2092_MONOMER, MetaCyc_GHTP_3027_MONOMER, MetaCyc_GHTP_1640_MONOMER